# Biosynthesis of secondary metabolites - Sulfitobacter sp. D7 (part 1 of 2)
KEGG pathway suld01110
Organism: Sulfitobacter sp. D7 (Prokaryotes > Bacteria > Alphaproteobacteria > Sulfitobacter)
Genes are placed on KEGG's reference pathway by orthology. The organism may not use every step.
Class: Pathway map

Valine/isoleucine biosynthesis, pyruvate => valine / 2-oxobutanoate => isoleucine (module M00019, complete in this genome)
1. Pyruvate <=> (S)-2-Acetolactate. (S)-2-Acetolactate + CO2 <=> 2 Pyruvate (R00226, EC 2.2.1.6). Catalysed by acetolactate synthase I/II/III large subunit: B5M07_04340, B5M07_09485, B5M07_10580, B5M07_17180; acetolactate synthase I/III small subunit: B5M07_10585.
2. (S)-2-Acetolactate <=> 3-Hydroxy-3-methyl-2-oxobutanoic acid (R05071, EC 1.1.1.86). Catalysed by ketol-acid reductoisomerase: B5M07_11485.
3. 3-Hydroxy-3-methyl-2-oxobutanoic acid <=> (R)-2,3-Dihydroxy-3-methylbutanoate. (R)-2,3-Dihydroxy-3-methylbutanoate + NADP+ <=> 3-Hydroxy-3-methyl-2-oxobutanoic acid + NADPH + H+ (R04440, EC 1.1.1.86). Catalysed by ketol-acid reductoisomerase: B5M07_11485.
Alternative to steps 2-3: (S)-2-Acetolactate => (R)-2,3-Dihydroxy-3-methylbutanoate. (R)-2,3-Dihydroxy-3-methylbutanoate + NADP+ <=> (S)-2-Acetolactate + NADPH + H+ (R04439, EC 1.1.1.86). Catalysed by ketol-acid reductoisomerase: B5M07_11485.
4. (R)-2,3-Dihydroxy-3-methylbutanoate <=> 3-Methyl-2-oxobutanoic acid. (R)-2,3-Dihydroxy-3-methylbutanoate <=> 3-Methyl-2-oxobutanoic acid + H2O (R04441, EC 4.2.1.9). Catalysed by dihydroxy-acid dehydratase: B5M07_15960.
5. 3-Methyl-2-oxobutanoic acid <=> L-Valine. L-Valine + 2-Oxoglutarate <=> 3-Methyl-2-oxobutanoic acid + L-Glutamate (R01214, EC 2.6.1.42). Catalysed by branched-chain amino acid aminotransferase: B5M07_01405, B5M07_03525, B5M07_05125.
6. New starting compound: 2-Oxobutanoate <=> (S)-2-Aceto-2-hydroxybutanoate. Pyruvate + 2-Oxobutanoate <=> (S)-2-Aceto-2-hydroxybutanoate + CO2 (R08648, EC 2.2.1.6). Catalysed by acetolactate synthase I/II/III large subunit: B5M07_04340, B5M07_09485, B5M07_10580, B5M07_17180; acetolactate synthase I/III small subunit: B5M07_10585.
7. (S)-2-Aceto-2-hydroxybutanoate <=> (R)-3-Hydroxy-3-methyl-2-oxopentanoate (R05069, EC 1.1.1.86). Catalysed by ketol-acid reductoisomerase: B5M07_11485.
8. (R)-3-Hydroxy-3-methyl-2-oxopentanoate <=> (R)-2,3-Dihydroxy-3-methylpentanoate. (R)-2,3-Dihydroxy-3-methylpentanoate + NADP+ <=> (R)-3-Hydroxy-3-methyl-2-oxopentanoate + NADPH + H+ (R05068, EC 1.1.1.86). Catalysed by ketol-acid reductoisomerase: B5M07_11485.
9. (R)-2,3-Dihydroxy-3-methylpentanoate <=> (S)-3-Methyl-2-oxopentanoic acid. (R)-2,3-Dihydroxy-3-methylpentanoate <=> (S)-3-Methyl-2-oxopentanoic acid + H2O (R05070, EC 4.2.1.9). Catalysed by dihydroxy-acid dehydratase: B5M07_15960.
10. (S)-3-Methyl-2-oxopentanoic acid <=> L-Isoleucine. L-Isoleucine + 2-Oxoglutarate <=> (S)-3-Methyl-2-oxopentanoic acid + L-Glutamate (R02199, EC 2.6.1.42). Catalysed by branched-chain amino acid aminotransferase: B5M07_01405, B5M07_03525, B5M07_05125.

C5 isoprenoid biosynthesis, non-mevalonate pathway (module M00096, complete in this genome)
1. D-Glyceraldehyde 3-phosphate + Pyruvate <=> 1-Deoxy-D-xylulose 5-phosphate. Pyruvate + D-Glyceraldehyde 3-phosphate <=> 1-Deoxy-D-xylulose 5-phosphate + CO2 (R05636, EC 2.2.1.7). Catalysed by 1-deoxy-D-xylulose-5-phosphate synthase: B5M07_01380.
2. 1-Deoxy-D-xylulose 5-phosphate <=> 2-C-Methyl-D-erythritol 4-phosphate. 2-C-Methyl-D-erythritol 4-phosphate + NADP+ <=> 1-Deoxy-D-xylulose 5-phosphate + NADPH + H+ (R05688, EC 1.1.1.267). Catalysed by 1-deoxy-D-xylulose-5-phosphate reductoisomerase: B5M07_10145.
3. 2-C-Methyl-D-erythritol 4-phosphate <=> 4-(Cytidine 5'-diphospho)-2-C-methyl-D-erythritol. 2-C-Methyl-D-erythritol 4-phosphate + CTP <=> 4-(Cytidine 5'-diphospho)-2-C-methyl-D-erythritol + Diphosphate (R05633, EC 2.7.7.60). Catalysed by 2-C-methyl-D-erythritol 4-phosphate cytidylyltransferase / 2-C-methyl-D-erythritol 2,4-cyclodiphosphate synthase: B5M07_09900.
4. 4-(Cytidine 5'-diphospho)-2-C-methyl-D-erythritol <=> 2-Phospho-4-(cytidine 5'-diphospho)-2-C-methyl-D-erythritol. 4-(Cytidine 5'-diphospho)-2-C-methyl-D-erythritol + ATP <=> 2-Phospho-4-(cytidine 5'-diphospho)-2-C-methyl-D-erythritol + ADP (R05634, EC 2.7.1.148). Catalysed by 4-diphosphocytidyl-2-C-methyl-D-erythritol kinase: B5M07_13905.
5. 2-Phospho-4-(cytidine 5'-diphospho)-2-C-methyl-D-erythritol <=> 2-C-Methyl-D-erythritol 2,4-cyclodiphosphate. 2-Phospho-4-(cytidine 5'-diphospho)-2-C-methyl-D-erythritol <=> 2-C-Methyl-D-erythritol 2,4-cyclodiphosphate + CMP (R05637, EC 4.6.1.12). Catalysed by 2-C-methyl-D-erythritol 4-phosphate cytidylyltransferase / 2-C-methyl-D-erythritol 2,4-cyclodiphosphate synthase: B5M07_09900.
6. 2-C-Methyl-D-erythritol 2,4-cyclodiphosphate <=> 1-Hydroxy-2-methyl-2-butenyl 4-diphosphate. 2-C-Methyl-D-erythritol 2,4-cyclodiphosphate + 2 Reduced ferredoxin <=> 1-Hydroxy-2-methyl-2-butenyl 4-diphosphate + H2O + 2 Oxidized ferredoxin (R08689, EC 1.17.7.1). Catalysed by (E)-4-hydroxy-3-methylbut-2-enyl-diphosphate synthase: B5M07_10635. Alternatively: 1-Hydroxy-2-methyl-2-butenyl 4-diphosphate + H2O + Oxidized flavodoxin <=> 2-C-Methyl-D-erythritol 2,4-cyclodiphosphate + Reduced flavodoxin (R10859, EC 1.17.7.3). Catalysed by (E)-4-hydroxy-3-methylbut-2-enyl-diphosphate synthase: B5M07_10635.
7. 1-Hydroxy-2-methyl-2-butenyl 4-diphosphate <=> Isopentenyl diphosphate. 1-Hydroxy-2-methyl-2-butenyl 4-diphosphate + 2 Reduced ferredoxin + 2 H+ <=> Isopentenyl diphosphate + 2 Oxidized ferredoxin + H2O (R05884, EC 1.17.7.4). Catalysed by 4-hydroxy-3-methylbut-2-en-1-yl diphosphate reductase: B5M07_15710.
8. Isopentenyl diphosphate <=> Dimethylallyl diphosphate (R01123, EC 5.3.3.2). Catalysed by isopentenyl-diphosphate Delta-isomerase: B5M07_00775.

Shikimate pathway, phosphoenolpyruvate + erythrose-4P => chorismate (module M00022, complete in this genome)
1. Phosphoenolpyruvate + D-Erythrose 4-phosphate <=> 2-Dehydro-3-deoxy-D-arabino-heptonate 7-phosphate. Phosphoenolpyruvate + D-Erythrose 4-phosphate + H2O <=> 2-Dehydro-3-deoxy-D-arabino-heptonate 7-phosphate + Orthophosphate (R01826, EC 2.5.1.54). Catalysed by 3-deoxy-7-phosphoheptulonate synthase: B5M07_09180.
2. 2-Dehydro-3-deoxy-D-arabino-heptonate 7-phosphate <=> 3-Dehydroquinate. 2-Dehydro-3-deoxy-D-arabino-heptonate 7-phosphate <=> 3-Dehydroquinate + Orthophosphate (R03083, EC 4.2.3.4). Catalysed by 3-dehydroquinate synthase: B5M07_10210.
3. 3-Dehydroquinate <=> 3-Dehydroshikimate. 3-Dehydroquinate <=> 3-Dehydroshikimate + H2O (R03084, EC 4.2.1.10). Catalysed by 3-dehydroquinate dehydratase II: B5M07_09240, B5M07_19220.
4. 3-Dehydroshikimate <=> Shikimate. Shikimate + NADP+ <=> 3-Dehydroshikimate + NADPH + H+ (R02413, EC 1.1.1.25). Catalysed by shikimate dehydrogenase: B5M07_00510.
5. Shikimate <=> Shikimate 3-phosphate. ATP + Shikimate <=> ADP + Shikimate 3-phosphate (R02412, EC 2.7.1.71). Catalysed by shikimate kinase: B5M07_10215.
6. Shikimate 3-phosphate <=> 5-O-(1-Carboxyvinyl)-3-phosphoshikimate. Phosphoenolpyruvate + Shikimate 3-phosphate <=> Orthophosphate + 5-O-(1-Carboxyvinyl)-3-phosphoshikimate (R03460, EC 2.5.1.19). Catalysed by 3-phosphoshikimate 1-carboxyvinyltransferase: B5M07_05690.
7. 5-O-(1-Carboxyvinyl)-3-phosphoshikimate <=> Chorismate. 5-O-(1-Carboxyvinyl)-3-phosphoshikimate <=> Chorismate + Orthophosphate (R01714, EC 4.2.3.5). Catalysed by chorismate synthase: B5M07_01090.

Tryptophan biosynthesis, chorismate => tryptophan (module M00023, complete in this genome)
1. Chorismate <=> Anthranilate. Chorismate + Ammonia <=> Anthranilate + Pyruvate + H2O (R00985, EC 4.1.3.27). Catalysed by anthranilate synthase component I: B5M07_08280; anthranilate synthase component II: B5M07_08265. Alternatively: Chorismate + L-Glutamine <=> Anthranilate + Pyruvate + L-Glutamate (R00986, EC 4.1.3.27). Catalysed by anthranilate synthase component I: B5M07_08280; anthranilate synthase component II: B5M07_08265.
2. Anthranilate <=> N-(5-Phospho-D-ribosyl)anthranilate. N-(5-Phospho-D-ribosyl)anthranilate + Diphosphate <=> Anthranilate + 5-Phospho-alpha-D-ribose 1-diphosphate (R01073, EC 2.4.2.18). Catalysed by anthranilate phosphoribosyltransferase: B5M07_08260.
3. N-(5-Phospho-D-ribosyl)anthranilate <=> 1-(2-Carboxyphenylamino)-1-deoxy-D-ribulose 5-phosphate (R03509, EC 5.3.1.24). Catalysed by phosphoribosylanthranilate isomerase: B5M07_05720.
4. 1-(2-Carboxyphenylamino)-1-deoxy-D-ribulose 5-phosphate <=> Indoleglycerol phosphate. 1-(2-Carboxyphenylamino)-1-deoxy-D-ribulose 5-phosphate <=> Indoleglycerol phosphate + CO2 + H2O (R03508, EC 4.1.1.48). Catalysed by indole-3-glycerol phosphate synthase: B5M07_08250.
5. Indoleglycerol phosphate <=> L-Tryptophan. L-Serine + Indoleglycerol phosphate <=> L-Tryptophan + D-Glyceraldehyde 3-phosphate + H2O (R02722, EC 4.2.1.20). Catalysed by tryptophan synthase alpha chain: B5M07_05235; tryptophan synthase beta chain: B5M07_05175.

Leucine biosynthesis, 2-oxoisovalerate => 2-oxoisocaproate (module M00432, complete in this genome)
1. 3-Methyl-2-oxobutanoic acid + Acetyl-CoA <=> alpha-Isopropylmalate. alpha-Isopropylmalate + CoA <=> Acetyl-CoA + 3-Methyl-2-oxobutanoic acid + H2O (R01213, EC 2.3.3.13). Catalysed by 2-isopropylmalate synthase: B5M07_02940, B5M07_08500.
2. alpha-Isopropylmalate <=> (2R,3S)-3-Isopropylmalate. alpha-Isopropylmalate <=> 2-Isopropylmaleate + H2O (R03968, EC 4.2.1.33). Catalysed by 3-isopropylmalate/(R)-2-methylmalate dehydratase large subunit: B5M07_01540; 3-isopropylmalate/(R)-2-methylmalate dehydratase small subunit: B5M07_01530. Then: (2R,3S)-3-Isopropylmalate <=> 2-Isopropylmaleate + H2O (R04001, EC 4.2.1.33). Catalysed by 3-isopropylmalate/(R)-2-methylmalate dehydratase large subunit: B5M07_01540; 3-isopropylmalate/(R)-2-methylmalate dehydratase small subunit: B5M07_01530.
3. (2R,3S)-3-Isopropylmalate => 4-Methyl-2-oxopentanoate. (2R,3S)-3-Isopropylmalate + NAD+ <=> (2S)-2-Isopropyl-3-oxosuccinate + NADH + H+ (R04426, EC 1.1.1.85). Catalysed by 3-isopropylmalate dehydrogenase: B5M07_01515. Then: 4-Methyl-2-oxopentanoate + CO2 <=> (2S)-2-Isopropyl-3-oxosuccinate (R01652). Non-enzymatic.

dTDP-L-Rha biosynthesis, Glc-1P => dTDP-L-Rha (module M00793, complete in this genome)
1. D-Glucose 1-phosphate <=> dTDP-glucose. dTTP + D-Glucose 1-phosphate <=> Diphosphate + dTDP-glucose (R02328, EC 2.7.7.24). Catalysed by glucose-1-phosphate thymidylyltransferase: B5M07_18865.
2. dTDP-glucose <=> dTDP-4-oxo-6-deoxy-D-glucose. dTDP-glucose <=> dTDP-4-oxo-6-deoxy-D-glucose + H2O (R06513, EC 4.2.1.46). Catalysed by dTDP-glucose 4,6-dehydratase: B5M07_18875.
3. dTDP-4-oxo-6-deoxy-D-glucose <=> dTDP-4-dehydro-beta-L-rhamnose (R06514, EC 5.1.3.13). Catalysed by dTDP-4-dehydrorhamnose 3,5-epimerase: B5M07_18880.
4. dTDP-4-dehydro-beta-L-rhamnose <=> dTDP-L-rhamnose. dTDP-L-rhamnose + NADP+ <=> dTDP-4-dehydro-beta-L-rhamnose + NADPH + H+ (R02777, EC 1.1.1.133). Catalysed by dTDP-4-dehydrorhamnose reductase: B5M07_18870.

Cysteine biosynthesis, serine => cysteine (module M00021, complete in this genome)
1. L-Serine <=> O-Acetyl-L-serine. L-Serine + Acetyl-CoA <=> O-Acetyl-L-serine + CoA (R00586, EC 2.3.1.30). Catalysed by serine O-acetyltransferase: B5M07_07820.
2. O-Acetyl-L-serine + Hydrogen sulfide <=> L-Cysteine. O-Acetyl-L-serine + Hydrogen sulfide <=> L-Cysteine + Acetate (R00897, EC 2.5.1.47). Catalysed by cysteine synthase: B5M07_09075.

C10-C20 isoprenoid biosynthesis, bacteria (module M00364, complete in this genome)
1. Dimethylallyl diphosphate + Isopentenyl diphosphate <=> Geranyl diphosphate. Dimethylallyl diphosphate + Isopentenyl diphosphate <=> Diphosphate + Geranyl diphosphate (R01658, EC 2.5.1.1). Catalysed by farnesyl diphosphate synthase: B5M07_01385.
2. Geranyl diphosphate + Isopentenyl diphosphate <=> trans,trans-Farnesyl diphosphate. Geranyl diphosphate + Isopentenyl diphosphate <=> Diphosphate + trans,trans-Farnesyl diphosphate (R02003, EC 2.5.1.10). Catalysed by farnesyl diphosphate synthase: B5M07_01385.
3. trans,trans-Farnesyl diphosphate + Isopentenyl diphosphate <=> Geranylgeranyl diphosphate. Reaction R02061. No gene is listed for this step.

Histidine biosynthesis, PRPP => histidine (module M00026, partly present)
1. 5-Phospho-alpha-D-ribose 1-diphosphate <=> 1-(5-Phospho-D-ribosyl)-ATP. 1-(5-Phospho-D-ribosyl)-ATP + Diphosphate <=> ATP + 5-Phospho-alpha-D-ribose 1-diphosphate (R01071, EC 2.4.2.17). Catalysed by ATP phosphoribosyltransferase: B5M07_03845; ATP phosphoribosyltransferase regulatory subunit: B5M07_03840.
2. 1-(5-Phospho-D-ribosyl)-ATP <=> Phosphoribosyl-AMP. 1-(5-Phospho-D-ribosyl)-ATP + H2O <=> Phosphoribosyl-AMP + Diphosphate (R04035, EC 3.6.1.31). Catalysed by phosphoribosyl-ATP pyrophosphohydrolase: B5M07_06050.
3. Phosphoribosyl-AMP <=> 5-(5-Phospho-D-ribosylaminoformimino)-1-(5-phosphoribosyl)-imidazole-4-carboxamide. Phosphoribosyl-AMP + H2O <=> 5-(5-Phospho-D-ribosylaminoformimino)-1-(5-phosphoribosyl)-imidazole-4-carboxamide (R04037, EC 3.5.4.19). Catalysed by phosphoribosyl-AMP cyclohydrolase: B5M07_10075.
4. 5-(5-Phospho-D-ribosylaminoformimino)-1-(5-phosphoribosyl)-imidazole-4-carboxamide <=> N-(5'-Phospho-D-1'-ribulosylformimino)-5-amino-1-(5''-phospho-D-ribosyl)-4-imidazolecarboxamide (R04640, EC 5.3.1.16). Catalysed by phosphoribosylformimino-5-aminoimidazole carboxamide ribotide isomerase: B5M07_06060.
5. N-(5'-Phospho-D-1'-ribulosylformimino)-5-amino-1-(5''-phospho-D-ribosyl)-4-imidazolecarboxamide <=> D-erythro-1-(Imidazol-4-yl)glycerol 3-phosphate. N-(5'-Phospho-D-1'-ribulosylformimino)-5-amino-1-(5''-phospho-D-ribosyl)-4-imidazolecarboxamide + L-Glutamine <=> D-erythro-1-(Imidazol-4-yl)glycerol 3-phosphate + 1-(5'-Phosphoribosyl)-5-amino-4-imidazolecarboxamide + L-Glutamate (R04558, EC 4.3.2.10). Catalysed by imidazole glycerol-phosphate synthase subunit HisF: B5M07_06055; imidazole glycerol-phosphate synthase subunit HisH: B5M07_06075.
6. D-erythro-1-(Imidazol-4-yl)glycerol 3-phosphate <=> 3-(Imidazol-4-yl)-2-oxopropyl phosphate. D-erythro-1-(Imidazol-4-yl)glycerol 3-phosphate <=> 3-(Imidazol-4-yl)-2-oxopropyl phosphate + H2O (R03457, EC 4.2.1.19). Catalysed by imidazoleglycerol-phosphate dehydratase: B5M07_06080.
7. 3-(Imidazol-4-yl)-2-oxopropyl phosphate <=> L-Histidinol phosphate. L-Histidinol phosphate + 2-Oxoglutarate <=> 3-(Imidazol-4-yl)-2-oxopropyl phosphate + L-Glutamate (R03243, EC 2.6.1.9). Catalysed by histidinol-phosphate aminotransferase: B5M07_06155, B5M07_13855.
8. L-Histidinol phosphate <=> L-Histidinol. Reaction R03013. No gene is listed for this step.
9. L-Histidinol <=> L-Histidinal. L-Histidinol + NAD+ <=> L-Histidinal + NADH + H+ (R03012, EC 1.1.1.23). Catalysed by histidinol dehydrogenase: B5M07_03400.
10. L-Histidinal <=> L-Histidine. L-Histidinal + H2O + NAD+ <=> L-Histidine + NADH + H+ (R01163, EC 1.1.1.23). Catalysed by histidinol dehydrogenase: B5M07_03400.

Photorespiration (module M00532, partly present)
1. D-Ribulose 1,5-bisphosphate <=> 2-Phosphoglycolate + 3-Phospho-D-glycerate. Reaction R03140. No gene is listed for this step.
2. 2-Phosphoglycolate <=> Glycolate. 2-Phosphoglycolate + H2O <=> Glycolate + Orthophosphate (R01334, EC 3.1.3.18). Catalysed by phosphoglycolate phosphatase: B5M07_11065, B5M07_12080, B5M07_14395.
3. Glycolate + Oxygen <=> Glyoxylate + Hydrogen peroxide (R00475, EC 1.1.3.15). Catalysed by glycolate dehydrogenase FAD-linked subunit: B5M07_01565; glycolate dehydrogenase FAD-binding subunit: B5M07_01570; glycolate dehydrogenase iron-sulfur subunit: B5M07_01580.
4. Hydrogen peroxide <=> Oxygen. 2 Hydrogen peroxide <=> Oxygen + 2 H2O (R00009, EC 1.11.1.6). Catalysed by catalase: B5M07_09950, B5M07_16855.
5. From the product of step 3: Glyoxylate + L-Glutamate <=> 2-Oxoglutarate + Glycine. Glycine + 2-Oxoglutarate <=> Glyoxylate + L-Glutamate (R00372, EC 2.6.1.44). Catalysed by alanine-glyoxylate transaminase / serine-glyoxylate transaminase / serine-pyruvate transaminase: B5M07_06150.
Alternative to step 5: Glyoxylate => Glycine. L-Alanine + Glyoxylate <=> Pyruvate + Glycine (R00369, EC 2.6.1.44). Catalysed by alanine-glyoxylate transaminase / serine-glyoxylate transaminase / serine-pyruvate transaminase: B5M07_06150.
6. Glycine <=> L-Serine. 5,10-Methylenetetrahydrofolate + Glycine + H2O <=> Tetrahydrofolate + L-Serine (R00945, EC 2.1.2.1). Catalysed by glycine hydroxymethyltransferase: glyA (B5M07_13530).
7. L-Serine + Glyoxylate <=> Hydroxypyruvate + Glycine (R00588, EC 2.6.1.45). Catalysed by alanine-glyoxylate transaminase / serine-glyoxylate transaminase / serine-pyruvate transaminase: B5M07_06150.
8. Hydroxypyruvate <=> D-Glycerate. D-Glycerate + NAD+ <=> Hydroxypyruvate + NADH + H+ (R01388, EC 1.1.1.26, 1.1.1.81). Catalysed by glyoxylate reductase: B5M07_03745; glyoxylate/hydroxypyruvate reductase: B5M07_02905. Alternatively: D-Glycerate + NADP+ <=> Hydroxypyruvate + NADPH + H+ (R01392, EC 1.1.1.79, 1.1.1.81). Catalysed by glyoxylate/hydroxypyruvate reductase: B5M07_02905.
9. D-Glycerate <=> 3-Phospho-D-glycerate. Reaction R01514. No gene is listed for this step.
10. From the product of step 7: Glycine <=> Ammonia. Glycine + Tetrahydrofolate + NAD+ <=> 5,10-Methylenetetrahydrofolate + Ammonia + CO2 + NADH + H+ (R01221, EC 1.4.1.27). Catalysed by glycine cleavage system P protein (glycine dehydrogenase): B5M07_02995; dihydrolipoyl dehydrogenase: B5M07_04910, B5M07_07905; glycine cleavage system T protein (aminomethyltransferase): gcvT (B5M07_02985); glycine cleavage system H protein: B5M07_02990.

Riboflavin biosynthesis, plants and bacteria, GTP => riboflavin/FMN/FAD (module M00125, partly present)
1. GTP <=> 2,5-Diamino-6-(5-phospho-D-ribosylamino)pyrimidin-4(3H)-one. GTP + 4 H2O <=> Formate + 2,5-Diamino-6-(5-phospho-D-ribosylamino)pyrimidin-4(3H)-one + 2 Orthophosphate (R00425, EC 3.5.4.25). Catalysed by GTP cyclohydrolase II: B5M07_02005; 3,4-dihydroxy 2-butanone 4-phosphate synthase / GTP cyclohydrolase II: B5M07_06410.
2. 2,5-Diamino-6-(5-phospho-D-ribosylamino)pyrimidin-4(3H)-one <=> 5-Amino-6-(5'-phosphoribosylamino)uracil. 2,5-Diamino-6-(5-phospho-D-ribosylamino)pyrimidin-4(3H)-one + H2O <=> 5-Amino-6-(5'-phosphoribosylamino)uracil + Ammonia (R03459, EC 3.5.4.26). Catalysed by diaminohydroxyphosphoribosylaminopyrimidine deaminase / 5-amino-6-(5-phosphoribosylamino)uracil reductase: B5M07_06370.
3. 5-Amino-6-(5'-phosphoribosylamino)uracil <=> 5-Amino-6-(5'-phospho-D-ribitylamino)uracil. 5-Amino-6-(5'-phospho-D-ribitylamino)uracil + NADP+ <=> 5-Amino-6-(5'-phosphoribosylamino)uracil + NADPH + H+ (R03458, EC 1.1.1.193). Catalysed by diaminohydroxyphosphoribosylaminopyrimidine deaminase / 5-amino-6-(5-phosphoribosylamino)uracil reductase: B5M07_06370.
4. 5-Amino-6-(5'-phospho-D-ribitylamino)uracil <=> 5-Amino-6-(1-D-ribitylamino)uracil. Reaction R07280. No gene is listed for this step.
5. New starting compound: D-Ribulose 5-phosphate <=> L-3,4-Dihydroxybutan-2-one 4-phosphate. D-Ribulose 5-phosphate <=> L-3,4-Dihydroxybutan-2-one 4-phosphate + Formate (R07281, EC 4.1.99.12). Catalysed by 3,4-dihydroxy 2-butanone 4-phosphate synthase / GTP cyclohydrolase II: B5M07_06410.
6. 5-Amino-6-(1-D-ribitylamino)uracil + L-3,4-Dihydroxybutan-2-one 4-phosphate <=> 6,7-Dimethyl-8-(D-ribityl)lumazine. 5-Amino-6-(1-D-ribitylamino)uracil + L-3,4-Dihydroxybutan-2-one 4-phosphate <=> 6,7-Dimethyl-8-(D-ribityl)lumazine + 2 H2O + Orthophosphate (R04457, EC 2.5.1.78). Catalysed by 6,7-dimethyl-8-ribityllumazine synthase: B5M07_01110, B5M07_06415.
7. 6,7-Dimethyl-8-(D-ribityl)lumazine <=> Riboflavin. 2 6,7-Dimethyl-8-(D-ribityl)lumazine <=> Riboflavin + 5-Amino-6-(1-D-ribitylamino)uracil (R00066, EC 2.5.1.9). Catalysed by riboflavin synthase: B5M07_06405.
8. Riboflavin <=> FMN. ATP + Riboflavin <=> ADP + FMN (R00549, EC 2.7.1.26). Catalysed by riboflavin kinase / FMN adenylyltransferase: B5M07_13745.
9. FMN <=> FAD. ATP + FMN <=> Diphosphate + FAD (R00161, EC 2.7.7.2). Catalysed by riboflavin kinase / FMN adenylyltransferase: B5M07_13745.

Lysine biosynthesis, DAP aminotransferase pathway, aspartate => lysine (module M00527, partly present)
1. L-Aspartate <=> 4-Phospho-L-aspartate. ATP + L-Aspartate <=> ADP + 4-Phospho-L-aspartate (R00480, EC 2.7.2.4). Catalysed by aspartate kinase: B5M07_12925, B5M07_16470.
2. 4-Phospho-L-aspartate <=> L-Aspartate 4-semialdehyde. L-Aspartate 4-semialdehyde + Orthophosphate + NADP+ <=> 4-Phospho-L-aspartate + NADPH + H+ (R02291, EC 1.2.1.11). Catalysed by aspartate-semialdehyde dehydrogenase: B5M07_01855.
3. L-Aspartate 4-semialdehyde <=> (2S,4S)-4-Hydroxy-2,3,4,5-tetrahydrodipicolinate. L-Aspartate 4-semialdehyde + Pyruvate <=> (2S,4S)-4-Hydroxy-2,3,4,5-tetrahydrodipicolinate + H2O (R10147, EC 4.3.3.7). Catalysed by 4-hydroxy-tetrahydrodipicolinate synthase: B5M07_15855, B5M07_17120.
4. (2S,4S)-4-Hydroxy-2,3,4,5-tetrahydrodipicolinate <=> 2,3,4,5-Tetrahydrodipicolinate. 2,3,4,5-Tetrahydrodipicolinate + NAD+ + H2O <=> (2S,4S)-4-Hydroxy-2,3,4,5-tetrahydrodipicolinate + NADH + H+ (R04198, EC 1.17.1.8). Catalysed by 4-hydroxy-tetrahydrodipicolinate reductase: B5M07_02150. Alternatively: 2,3,4,5-Tetrahydrodipicolinate + NADP+ + H2O <=> (2S,4S)-4-Hydroxy-2,3,4,5-tetrahydrodipicolinate + NADPH + H+ (R04199, EC 1.17.1.8). Catalysed by 4-hydroxy-tetrahydrodipicolinate reductase: B5M07_02150.
5. 2,3,4,5-Tetrahydrodipicolinate <=> LL-2,6-Diaminoheptanedioate. Reaction R07613. No gene is listed for this step.
6. LL-2,6-Diaminoheptanedioate <=> meso-2,6-Diaminoheptanedioate (R02735, EC 5.1.1.7). Catalysed by diaminopimelate epimerase: B5M07_01145.
7. meso-2,6-Diaminoheptanedioate <=> L-Lysine. meso-2,6-Diaminoheptanedioate <=> L-Lysine + CO2 (R00451, EC 4.1.1.20). Catalysed by diaminopimelate decarboxylase: B5M07_04880.

Heme biosynthesis, plants and bacteria, glutamate => heme (module M00121, partly present)
1. L-Glutamate <=> L-Glutamyl-tRNA(Glu). tRNA(Glu) + L-Glutamate + ATP <=> L-Glutamyl-tRNA(Glu) + Diphosphate + AMP (R05578, EC 6.1.1.17). Catalysed by glutamyl-tRNA synthetase: B5M07_02975, B5M07_08225.
2. L-Glutamyl-tRNA(Glu) <=> (S)-4-Amino-5-oxopentanoate. Reaction R04109. No gene is listed for this step.
3. (S)-4-Amino-5-oxopentanoate <=> 5-Aminolevulinate. Reaction R02272. No gene is listed for this step.
4. 5-Aminolevulinate <=> Porphobilinogen. 2 5-Aminolevulinate <=> Porphobilinogen + 2 H2O (R00036, EC 4.2.1.24). Catalysed by porphobilinogen synthase: B5M07_09820.
5. Porphobilinogen <=> Hydroxymethylbilane. 4 Porphobilinogen + H2O <=> Hydroxymethylbilane + 4 Ammonia (R00084, EC 2.5.1.61). Catalysed by hydroxymethylbilane synthase: B5M07_00790.
6. Hydroxymethylbilane <=> Uroporphyrinogen III. Hydroxymethylbilane <=> Uroporphyrinogen III + H2O (R03165, EC 4.2.1.75). Catalysed by uroporphyrinogen-III synthase: B5M07_00695.
7. Uroporphyrinogen III <=> Coproporphyrinogen III. Uroporphyrinogen III <=> Coproporphyrinogen III + 4 CO2 (R03197, EC 4.1.1.37). Catalysed by uroporphyrinogen decarboxylase: B5M07_00785.
8. Coproporphyrinogen III <=> Protoporphyrinogen IX. Coproporphyrinogen III + Oxygen <=> Protoporphyrinogen IX + 2 CO2 + 2 H2O (R03220, EC 1.3.3.3). Catalysed by coproporphyrinogen III oxidase: B5M07_00780.
9. Protoporphyrinogen IX => Protoporphyrin. Protoporphyrinogen IX + 3 Acceptor <=> Protoporphyrin + 3 Reduced acceptor (R12605, EC 1.3.99.-). Catalysed by protoporphyrinogen IX oxidase: B5M07_00500, B5M07_12785.
10. Protoporphyrin <=> Heme. Protoporphyrin + Fe2+ <=> Heme + 2 H+ (R00310, EC 4.98.1.1). Catalysed by protoporphyrin/coproporphyrin ferrochelatase: B5M07_00340.

Siroheme biosynthesis, glutamyl-tRNA => siroheme (module M00846, partly present)
1. L-Glutamyl-tRNA(Glu) <=> (S)-4-Amino-5-oxopentanoate. Reaction R04109. No gene is listed for this step.
2. (S)-4-Amino-5-oxopentanoate <=> 5-Aminolevulinate. Reaction R02272. No gene is listed for this step.
3. 5-Aminolevulinate <=> Porphobilinogen. Reaction R00036 (B5M07_09820), as in step 4 of module M00121.
4. Porphobilinogen <=> Hydroxymethylbilane. Reaction R00084 (B5M07_00790), as in step 5 of module M00121.
5. Hydroxymethylbilane <=> Uroporphyrinogen III. Reaction R03165 (B5M07_00695), as in step 6 of module M00121.
6. Uroporphyrinogen III <=> Precorrin 2. 2 S-Adenosyl-L-methionine + Uroporphyrinogen III <=> 2 S-Adenosyl-L-homocysteine + Precorrin 2 (R03194, EC 2.1.1.107). Catalysed by uroporphyrin-III C-methyltransferase / precorrin-2 dehydrogenase / sirohydrochlorin ferrochelatase: B5M07_10760, B5M07_19225; uroporphyrin-III C-methyltransferase: B5M07_16110.
7. Precorrin 2 <=> Sirohydrochlorin. Precorrin 2 + NAD+ <=> Sirohydrochlorin + NADH + H+ (R03947, EC 1.3.1.76). Catalysed by uroporphyrin-III C-methyltransferase / precorrin-2 dehydrogenase / sirohydrochlorin ferrochelatase: B5M07_10760, B5M07_19225.
8. Sirohydrochlorin <=> Siroheme. Siroheme + 2 H+ <=> Fe2+ + Sirohydrochlorin (R02864, EC 4.99.1.4). Catalysed by uroporphyrin-III C-methyltransferase / precorrin-2 dehydrogenase / sirohydrochlorin ferrochelatase: B5M07_10760, B5M07_19225.

Glyoxylate cycle (module M00012, partly present)
1. Acetyl-CoA + Oxaloacetate <=> Citrate. Citrate + CoA <=> Acetyl-CoA + H2O + Oxaloacetate (R00351, EC 2.3.3.1). Catalysed by citrate synthase: B5M07_08220.
2. Citrate <=> cis-Aconitate. Citrate <=> cis-Aconitate + H2O (R01325, EC 4.2.1.3). Catalysed by aconitate hydratase A / 2-methylisocitrate dehydratase: B5M07_03965, B5M07_07030.
3. cis-Aconitate <=> Isocitrate. Isocitrate <=> cis-Aconitate + H2O (R01900, EC 4.2.1.3). Catalysed by aconitate hydratase A / 2-methylisocitrate dehydratase: B5M07_03965, B5M07_07030.
4. Isocitrate <=> Glyoxylate. Reaction R00479. No gene is listed for this step.
5. Acetyl-CoA + Glyoxylate <=> (S)-Malate. (S)-Malate + CoA <=> Acetyl-CoA + H2O + Glyoxylate (R00472, EC 2.3.3.9). Catalysed by malate synthase: B5M07_11185.
6. (S)-Malate <=> Oxaloacetate. (S)-Malate + NAD+ <=> Oxaloacetate + NADH + H+ (R00342, EC 1.1.1.37). Catalysed by malate dehydrogenase: B5M07_04995.

Ubiquinone biosynthesis, prokaryotes, chorismate (+ polyprenyl-PP) => ubiquinol (module M00117, partly present)
1. Chorismate <=> 4-Hydroxybenzoate. Reaction R01302. No gene is listed for this step.
2. 4-Hydroxybenzoate + all-trans-Polyprenyl diphosphate <=> 4-Hydroxy-3-polyprenylbenzoate. all-trans-Polyprenyl diphosphate + 4-Hydroxybenzoate <=> 4-Hydroxy-3-polyprenylbenzoate + Diphosphate (R05000, EC 2.5.1.39). Catalysed by 4-hydroxybenzoate polyprenyltransferase: B5M07_14055.
3. 4-Hydroxy-3-polyprenylbenzoate <=> 2-Polyprenylphenol. Reaction R04985. No gene is listed for this step.
4. 2-Polyprenylphenol <=> 2-Polyprenyl-6-hydroxyphenol. Reaction R08768. No gene is listed for this step.
5. 2-Polyprenyl-6-hydroxyphenol <=> 2-Polyprenyl-6-methoxyphenol. 2-Polyprenyl-6-hydroxyphenol + S-Adenosyl-L-methionine <=> 2-Polyprenyl-6-methoxyphenol + S-Adenosyl-L-homocysteine (R08769, EC 2.1.1.222). Catalysed by 2-polyprenyl-6-hydroxyphenyl methylase / 3-demethylubiquinone-9 3-methyltransferase: B5M07_00310.
6. 2-Polyprenyl-6-methoxyphenol <=> 2-Methoxy-6-all-trans-polyprenyl-1,4-benzoquinol. 2-Polyprenyl-6-methoxyphenol + Oxygen <=> 2-Methoxy-6-all-trans-polyprenyl-1,4-benzoquinol + H2O (R12658, EC 1.14.13.-). Catalysed by 2-octaprenyl-6-methoxyphenol hydroxylase: B5M07_02035, B5M07_11465.
7. 2-Methoxy-6-all-trans-polyprenyl-1,4-benzoquinol <=> 5-Methoxy-2-methyl-3-(all-trans-polyprenyl)benzene-1,4-diol. S-Adenosyl-L-methionine + 2-Methoxy-6-all-trans-polyprenyl-1,4-benzoquinol <=> S-Adenosyl-L-homocysteine + 5-Methoxy-2-methyl-3-(all-trans-polyprenyl)benzene-1,4-diol (R09737, EC 2.1.1.201). Catalysed by demethylmenaquinone methyltransferase / 2-methoxy-6-polyprenyl-1,4-benzoquinol methylase: B5M07_16530.
8. 5-Methoxy-2-methyl-3-(all-trans-polyprenyl)benzene-1,4-diol <=> 3-Demethylubiquinol. Reaction R12067. No gene is listed for this step.
9. 3-Demethylubiquinol <=> Ubiquinol. S-Adenosyl-L-methionine + 3-Demethylubiquinol <=> S-Adenosyl-L-homocysteine + Ubiquinol (R12657, EC 2.1.1.64). Catalysed by 2-polyprenyl-6-hydroxyphenyl methylase / 3-demethylubiquinone-9 3-methyltransferase: B5M07_00310.

Threonine biosynthesis, aspartate => homoserine => threonine (module M00018, partly present)
1. L-Aspartate <=> 4-Phospho-L-aspartate. Reaction R00480 (B5M07_12925, B5M07_16470), as in step 1 of module M00527.
2. 4-Phospho-L-aspartate <=> L-Aspartate 4-semialdehyde. Reaction R02291 (B5M07_01855), as in step 2 of module M00527.
3. L-Aspartate 4-semialdehyde <=> L-Homoserine. L-Homoserine + NAD+ <=> L-Aspartate 4-semialdehyde + NADH + H+ (R01773, EC 1.1.1.3). Catalysed by homoserine dehydrogenase: B5M07_11680. Alternatively: L-Homoserine + NADP+ <=> L-Aspartate 4-semialdehyde + NADPH + H+ (R01775, EC 1.1.1.3). Catalysed by homoserine dehydrogenase: B5M07_11680.
4. L-Homoserine <=> O-Phospho-L-homoserine. Reaction R01771. No gene is listed for this step.
5. O-Phospho-L-homoserine <=> L-Threonine. O-Phospho-L-homoserine + H2O <=> L-Threonine + Orthophosphate (R01466, EC 4.2.3.1). Catalysed by threonine synthase: B5M07_13005.

Ornithine-ammonia cycle (module M00978, partly present)
1. Ammonia <=> L-Glutamine. ATP + L-Glutamate + Ammonia <=> ADP + Orthophosphate + L-Glutamine (R00253, EC 6.3.1.2). Catalysed by glutamine synthetase: B5M07_00755, B5M07_04500, B5M07_07105, B5M07_12185, B5M07_12195, B5M07_17955.
2. L-Glutamine <=> Carbamoyl phosphate. 2 ATP + L-Glutamine + HCO3- + H2O <=> 2 ADP + Orthophosphate + L-Glutamate + Carbamoyl phosphate (R00575, EC 6.3.5.5). Catalysed by carbamoyl-phosphate synthase large subunit: B5M07_13550; carbamoyl-phosphate synthase small subunit: B5M07_11445.
3. Carbamoyl phosphate <=> L-Citrulline. Carbamoyl phosphate + L-Ornithine <=> Orthophosphate + L-Citrulline (R01398, EC 2.1.3.3). Catalysed by ornithine carbamoyltransferase: B5M07_05785.
4. L-Citrulline <=> N-(L-Arginino)succinate. ATP + L-Citrulline + L-Aspartate <=> AMP + Diphosphate + N-(L-Arginino)succinate (R01954, EC 6.3.4.5). Catalysed by argininosuccinate synthase: B5M07_00410.
5. N-(L-Arginino)succinate <=> L-Arginine. N-(L-Arginino)succinate <=> Fumarate + L-Arginine (R01086, EC 4.3.2.1). Catalysed by argininosuccinate lyase: B5M07_04865.
6. L-Arginine <=> CO2 + Ammonia. Reaction R13308. No gene is listed for this step.

Phenylalanine biosynthesis, chorismate => phenylpyruvate => phenylalanine (module M00024, partly present)
1. Chorismate <=> Prephenate (R01715, EC 5.4.99.5). Catalysed by chorismate mutase: B5M07_15175.
2. Prephenate <=> Phenylpyruvate. Prephenate <=> Phenylpyruvate + H2O + CO2 (R01373, EC 4.2.1.51). Catalysed by prephenate dehydratase: B5M07_15355.
3. Phenylpyruvate <=> L-Phenylalanine. L-Phenylalanine + 2-Oxoglutarate <=> Phenylpyruvate + L-Glutamate (R00694, EC 2.6.1.1, 2.6.1.9). Catalysed by aspartate aminotransferase: B5M07_12325; aspartate aminotransferase: B5M07_01645; histidinol-phosphate aminotransferase: B5M07_06155, B5M07_13855.

Further reactions
3-Oxo-OPC8-CoA <=> OPC6-CoA. OPC6-CoA + Acetyl-CoA <=> CoA + 3-Oxo-OPC8-CoA (R07891, EC 2.3.1.16). Catalysed by acetyl-CoA acyltransferase: B5M07_03465.
3-Oxo-OPC6-CoA <=> OPC4-CoA. OPC4-CoA + Acetyl-CoA <=> CoA + 3-Oxo-OPC6-CoA (R07895, EC 2.3.1.16). Catalysed by acetyl-CoA acyltransferase: B5M07_03465.
3-Oxo-OPC4-CoA <=> (+)-7-Isojasmonic acid CoA. (+)-7-Isojasmonic acid CoA + Acetyl-CoA <=> CoA + 3-Oxo-OPC4-CoA (R07899, EC 2.3.1.16). Catalysed by acetyl-CoA acyltransferase: B5M07_03465.
Geranylgeranyl diphosphate <=> Prephytoene diphosphate. 2 Geranylgeranyl diphosphate <=> Diphosphate + Prephytoene diphosphate (R02065, EC 2.5.1.32). Catalysed by 15-cis-phytoene synthase: B5M07_08510.
Prephytoene diphosphate <=> 15-cis-Phytoene. Prephytoene diphosphate <=> Diphosphate + 15-cis-Phytoene (R04218, EC 2.5.1.32). Catalysed by 15-cis-phytoene synthase: B5M07_08510.
Acetyl-CoA <=> Acetoacetyl-CoA. 2 Acetyl-CoA <=> CoA + Acetoacetyl-CoA (R00238, EC 2.3.1.16, 2.3.1.9). Catalysed by acetyl-CoA C-acetyltransferase: B5M07_02085, B5M07_03465, B5M07_13435, B5M07_13875, B5M07_15435, B5M07_16520.
Demethylmenaquinol <=> Menaquinol. Demethylmenaquinol + S-Adenosyl-L-methionine <=> Menaquinol + S-Adenosyl-L-homocysteine (R09736, EC 2.1.1.163). Catalysed by demethylmenaquinone methyltransferase / 2-methoxy-6-polyprenyl-1,4-benzoquinol methylase: B5M07_16530.
D-Fructose 6-phosphate <=> D-Mannose 6-phosphate. D-Mannose 6-phosphate <=> D-Fructose 6-phosphate (R00772, EC 5.3.1.8). Catalysed by mannose-1-phosphate guanylyltransferase / mannose-6-phosphate isomerase: B5M07_18810.
D-Mannose 6-phosphate <=> D-Mannose 1-phosphate (R01818, EC 5.4.2.8). Catalysed by phosphomannomutase / phosphoglucomutase: B5M07_05725.
D-Mannose 1-phosphate <=> GDP-mannose. GTP + D-Mannose 1-phosphate <=> Diphosphate + GDP-mannose (R00885, EC 2.7.7.13). Catalysed by mannose-1-phosphate guanylyltransferase / mannose-6-phosphate isomerase: B5M07_18810.
Glycine <=> 5-Aminolevulinate. Succinyl-CoA + Glycine <=> 5-Aminolevulinate + CoA + CO2 (R00830, EC 2.3.1.37). Catalysed by 5-aminolevulinate synthase: B5M07_10645.
Anthranilate <=> Anthraniloyl-CoA. ATP + Anthranilate + CoA <=> AMP + Diphosphate + Anthraniloyl-CoA (R00982, EC 6.2.1.32). Catalysed by 2-aminobenzoate-CoA ligase: B5M07_07420.
Anthraniloyl-CoA <=> 2-Methylquinolin-4-ol. Anthraniloyl-CoA + 2 Malonyl-CoA <=> 2-Methylquinolin-4-ol + 3 CO2 + 3 CoA (R12049, EC 2.3.1.-). Catalysed by acyl carrier protein: B5M07_07715, B5M07_09125.
Indoleglycerol phosphate <=> Indole. Indoleglycerol phosphate <=> Indole + D-Glyceraldehyde 3-phosphate (R02340, EC 4.2.1.20). Catalysed by tryptophan synthase alpha chain: B5M07_05235; tryptophan synthase beta chain: B5M07_05175.
L-Methionine <=> S-Adenosyl-L-methionine. Orthophosphate + Diphosphate + S-Adenosyl-L-methionine <=> ATP + L-Methionine + H2O (R00177, EC 2.5.1.6). Catalysed by S-adenosylmethionine synthetase: B5M07_05675.
L-Tryptophan <=> Tryptamine. L-Tryptophan <=> Tryptamine + CO2 (R00685, EC 4.1.1.105, 4.1.1.28). Catalysed by aromatic-L-amino-acid/L-tryptophan decarboxylase: B5M07_07380.
2-Dehydropantoate <=> (R)-Pantoate. (R)-Pantoate + NADP+ <=> 2-Dehydropantoate + NADPH + H+ (R02472, EC 1.1.1.169). Catalysed by 2-dehydropantoate 2-reductase: B5M07_05790.
L-Arogenate <=> L-Tyrosine. L-Arogenate + NAD+ <=> L-Tyrosine + CO2 + NADH + H+ (R00732, EC 1.3.1.43). Catalysed by cyclohexadieny/prephenate dehydrogenase: B5M07_13850.
L-Arogenate <=> L-Phenylalanine. L-Arogenate <=> L-Phenylalanine + H2O + CO2 (R00691, EC 4.2.1.51). Catalysed by prephenate dehydratase: B5M07_15355.
3-Dehydroshikimate <=> 3,4-Dihydroxybenzoate. 3-Dehydroshikimate <=> 3,4-Dihydroxybenzoate + H2O (R01627, EC 4.2.1.118). Catalysed by 3-dehydroshikimate dehydratase: B5M07_19185.
L-Glutamate + L-Cysteine => gamma-L-Glutamyl-L-cysteine. ATP + L-Glutamate + L-Cysteine <=> ADP + Orthophosphate + gamma-L-Glutamyl-L-cysteine (R00894, EC 6.3.2.2). Catalysed by glutamate---cysteine ligase: B5M07_14040.
trans,trans-Farnesyl diphosphate <=> di-trans,poly-cis-Undecaprenyl diphosphate. trans,trans-Farnesyl diphosphate + 8 Isopentenyl diphosphate <=> di-trans,poly-cis-Undecaprenyl diphosphate + 8 Diphosphate (R06447, EC 2.5.1.31). Catalysed by undecaprenyl diphosphate synthase: B5M07_10155.
trans,trans-Farnesyl diphosphate <=> all-trans-Octaprenyl diphosphate. trans,trans-Farnesyl diphosphate + 5 Isopentenyl diphosphate <=> all-trans-Octaprenyl diphosphate + 5 Diphosphate (R09248, EC 2.5.1.90). Catalysed by octaprenyl-diphosphate synthase: B5M07_13900.
Acyl-carrier protein + Malonyl-CoA <=> Malonyl-[acyl-carrier protein]. Malonyl-CoA + Acyl-carrier protein <=> CoA + Malonyl-[acyl-carrier protein] (R01626, EC 2.3.1.39). Catalysed by [acyl-carrier-protein] S-malonyltransferase: B5M07_07695.
Acetyl-CoA <=> Malonyl-CoA. ATP + Acetyl-CoA + HCO3- <=> ADP + Orthophosphate + Malonyl-CoA (R00742, EC 6.4.1.2). Catalysed by acetyl-CoA carboxylase, biotin carboxylase subunit: B5M07_07585; acetyl-CoA carboxylase carboxyl transferase subunit alpha: B5M07_15580; acetyl-CoA carboxylase carboxyl transferase subunit beta: B5M07_15950; acetyl-CoA carboxylase biotin carboxyl carrier protein: B5M07_07590.
